De Novo Triacylglycerol Biosynthesis TG(14:1(9Z)/18:1(11Z)/22:1(13Z)) (SMP0073232, PW074248)

Organism: Bos taurus
Category: Metabolic

Reactions:
1. NADH + Dihydroxyacetone phosphate + Hydrogen Ion => NAD + Glycerol 3-phosphate; catalysed by Glycerol-3-phosphate dehydrogenase [NAD(+)], cytoplasmic (GPD1)
2. Myristoleoyl-CoA + Glycerol 3-phosphate => Coenzyme A + LPA(14:1(9Z)/0:0); catalysed by Dihydroxyacetone phosphate acyltransferase (GNPAT)
3. Transport: LPA(14:1(9Z)/0:0) [Mitochondrial Outer Membrane] => LPA(14:1(9Z)/0:0) [Endoplasmic Reticulum Membrane]
4. LPA(14:1(9Z)/0:0) + cis-Vaccenoyl-CoA => Coenzyme A + PA(14:1(9Z)/18:1(11Z)); catalysed by 1-acyl-sn-glycerol-3-phosphate acyltransferase alpha (AGPAT1)
5. Water + PA(14:1(9Z)/18:1(11Z)) => DG(14:1(9Z)/18:1(11Z)/0:0) + Phosphate; catalysed by Lipin 1 (LPIN1)
6. DG(14:1(9Z)/18:1(11Z)/0:0) + Erucoyl-CoA => Coenzyme A + TG(14:1(9Z)/18:1(11Z)/22:1(13Z)); catalysed by Diacylglycerol O-acyltransferase 1 (DGAT1)

Linked pathways:
Glycolysis via Dihydroxyacetone phosphate

Proteins:
Glycerol-3-phosphate dehydrogenase [NAD(+)], cytoplasmic (GPD1, Q5EA88); Dihydroxyacetone phosphate acyltransferase (GNPAT, A4IF87); Lipin 1 (LPIN1, E1BPE8); Diacylglycerol O-acyltransferase 1 (DGAT1, Q8MK44); 1-acyl-sn-glycerol-3-phosphate acyltransferase alpha (AGPAT1, Q95JH2)

Metabolites:
Coenzyme A; DG(14:1(9Z)/18:1(11Z)/0:0); Dihydroxyacetone phosphate; Erucoyl-CoA; Glycerol 3-phosphate; Hydrogen Ion; LPA(14:1(9Z)/0:0); Myristoleoyl-CoA; NAD; NADH; PA(14:1(9Z)/18:1(11Z)); Phosphate; TG(14:1(9Z)/18:1(11Z)/22:1(13Z)); Water; cis-Vaccenoyl-CoA

Summary:
A triglyceride (TG, triacylglycerol, TAG, or triacylglyceride) is an ester derived from glycerol and three fatty acids. Triglycerides are the main constituents of body fat in humans and other animals, as well as vegetable fat. They are also present in the blood to enable the bidirectional transference of adipose fat and blood glucose from the liver, and are a major component of human skin oils (Wikipedia). De novo biosynthesis of triglycerides is also known as the phosphatidic acid pathway, and it is mainly associated with the liver and adipose tissue. All membrane-localized enzymes are coloured dark green in the image. First, dihydroxyacetone phosphate (or glycerone phosphate) from glycolysis is used by the cytosolic enzyme glycerol-3-phosphate dehydrogenase [NAD(+)] to synthesize sn-glycerol 3-phosphate. Second, the mitochondrial outer membrane enzyme glycerol-3-phosphate acyltransferase esterifies an acyl-group to the sn-1 position of sn-glycerol 3-phosphate to form 1-acyl-sn-glycerol 3-phosphate (lysophosphatidic acid or LPA). The next three steps are localized to the endoplasmic reticulum membrane. The enzyme 1-acyl-sn-glycerol-3-phosphate acyltransferase converts LPA into phosphatidic acid (1,2-diacyl-sn-glycerol 3-phosphate) by esterifying an acyl-group to the sn-2 position of the glycerol backbone. Next, magnesium-dependent phosphatidate phosphatase catalyzes the conversion of phosphatidic acid into diacylglycerol. Last, the enzyme diacylglycerol O-acyltransferase synthesizes triacylglycerol from diacylglycerol and a fatty acyl-CoA.